One subsystem of UTI89 (PaulineGHG/aucomana), a genome-scale metabolic model of an organism or community that the file does not name: 3 reactions and 2 genes.

1. hypothetical protein YegO
   formate + a tetrahydrofolate + ATP -> phosphate + an N10-formyltetrahydrofolate + ADP  (cytosol)
   Genes: UTI89_C2351

2. 5,10-methylene-tetrahydrofolate dehydrogenase; 5,10-methylene-tetrahydrofolate cyclohydrolase
   a 5,10-methenyltetrahydrofolate + H2O <-> an N10-formyltetrahydrofolate + H+  (cytosol)
   Genes: UTI89_C0559

3. 5,10-methylene-tetrahydrofolate dehydrogenase; 5,10-methylene-tetrahydrofolate cyclohydrolase
   a 5,10-methylenetetrahydrofolate + NADP+ <-> a 5,10-methenyltetrahydrofolate + NADPH  (cytosol)
   Genes: UTI89_C0559

Subsystem: formate assimilation into 5,10-methylenetetrahydrofolate